Serine and glycine biosynthesis in Homo sapiens
Subsystem of S1SBMLmodel (csiharath/Mitocore_Calpainopathy), a genome-scale metabolic model of Homo sapiens. It holds 5 reactions and 5 genes.

1. PGCD 3-Phospho-D-glycerate + NAD+ --> 3-Phosphonooxypyruvate + NADH + H+ (PGCD), EC 1.1.1.95
   NAD + 3-Phospho-D-glycerate <=> H + NADH + 3-Phosphonooxypyruvate  (cytosol)
   Genes: PHGDH

2. PSERT 3-Phosphonooxypyruvate + L-Glutamate --> O-Phospho-L-serine + 2-Oxoglutarate (PSERT), EC 2.6.1.52
   L-Glutamate + 3-Phosphonooxypyruvate <=> 2-Oxoglutarate + O-Phospho-L-serine  (cytosol)
   Genes: PSAT1

3. PSP L O-Phospho-L-serine + H2O --> L-Serine + Orthophosphate (PSP_L), EC 3.1.3.3
   H2O + O-Phospho-L-serine => Orthophosphate + L-Serine  (cytosol)
   Genes: PSPH

4. GHMT2r Tetrahydrofolate + L-Serine --> 5,10-Methylenetetrahydrofolate + Glycine + H2O (GHMT2r), EC 2.1.2.1
   Tetrahydrofolate + L-Serine <=> H2O + Glycine + 5,10-Methylenetetrahydrofolate  (cytosol)
   Genes: SHMT1

5. GHMT2rm Tetrahydrofolate + L-Serine --> 5,10-Methylenetetrahydrofolate + Glycine + H2O (GHMT2rm), EC 2.1.2.1
   Tetrahydrofolate + L-Serine <=> H2O + Glycine + 5,10-Methylenetetrahydrofolate  (mitochondrion)
   Genes: SHMT2